Terpenoid backbone biosynthesis in Aeromonas schubertii
Subsystem of 652.6 (emmamglass/ProbioticsAndWomensHealth), a genome-scale metabolic model of Aeromonas schubertii. It holds 11 reactions and 10 genes.
The model file names no subsystems; reactions are grouped by the subsystem or pathway that their identifiers have in BiGG, VMH, KEGG or MetaCyc, so a group may be only a fragment of its pathway.
The model names genes by KEGG entries, such as asr:WL1483_1636. These are probably homologs, not this organism's own genes.

1. (E)-4-hydroxy-3-methylbut-2-en-1-yl-diphosphate:oxidized ferredoxin, EC 1.17.7.1
   2-C-methyl-D-erythritol2-4-cyclodiphosphate + 2 Reducedferredoxin + 2 H+ <=> 1-Hydroxy-2-methyl-2-butenyl 4-diphosphate + 2 Oxidizedferredoxin + H2O  (cytosol)
   Genes: asr:WL1483_1636

2. (E)-4-hydroxy-3-methylbut-2-en-1-yl diphosphate reductase, EC 1.17.1.2
   NADH + H+ + 1-Hydroxy-2-methyl-2-butenyl 4-diphosphate => DMAPP + H2O + NAD  (cytosol)
   Genes: sth:STH1670 or asr:WL1483_2604

3. (2E,6E)-farnesyl diphosphate synthetase, EC 2.5.1.1
   Isopentenyldiphosphate + DMAPP => PPi + H+ + Geranyldiphosphate  (cytosol)
   Genes: asr:WL1483_3533

4. (2E,6E)-farnesyl diphosphate synthase, EC 2.5.1.10
   Geranyldiphosphate + Isopentenyldiphosphate => PPi + H+ + Farnesyldiphosphate  (cytosol)
   Genes: asr:WL1483_3533

5. (2E,6E)-Farnesyl-Diphosphate:Isopentenyl-Diphosphate Farnesyltranstransferase (Adding 5 Isopentenyl Units), EC 2.5.1.90
   5 Isopentenyldiphosphate + Farnesyldiphosphate => 5 PPi + 5 H+ + Farnesylfarnesylgeraniol  (cytosol)
   Genes: asr:WL1483_173

6. Isopentenylpyrophosphate Isomerase, EC 5.3.3.2
   Isopentenyldiphosphate <=> DMAPP  (cytosol)
   Genes: fmr:Fuma_04616

7. (E)-4-hydroxy-3-methylbut-2-en-1-yl diphosphate reductase, EC 1.17.1.2
   NADPH + H+ + 1-Hydroxy-2-methyl-2-butenyl 4-diphosphate => Isopentenyldiphosphate + H2O + NADP  (cytosol)
   Genes: sth:STH1670 or asr:WL1483_2604

8. Di-Trans,Poly-Cis-Decaprenyl-Diphosphate:Isopentenyl-Diphosphate, EC 2.5.1.31
   trans,trans,cis-Geranylgeranyl diphosphate + 7 Isopentenyldiphosphate => 7 PPi + 7 H+ + Bactoprenyl diphosphate  (cytosol)
   Genes: asr:WL1483_1228

9. Cdp-Me Kinase, EC 2.7.1.148
   4--cytidine5-diphospho-2-C-methyl-D-erythritol + ATP <=> 2-phospho-4--cytidine5-diphospho-2-C-methyl-D-erythritol + ADP + H+  (cytosol)
   Genes: asr:WL1483_1196

10. 2-C-methyl-D-erythritol 2,4-cyclodiphosphate synthase, EC 4.6.1.12
   CMP + 2-C-methyl-D-erythritol2-4-cyclodiphosphate => 2-phospho-4--cytidine5-diphospho-2-C-methyl-D-erythritol  (cytosol)
   Genes: asr:WL1483_2947

11. 1-Deoxy-D-xylulose-5-phosphate isomeroreductase, EC 1.1.1.267
   2-C-methyl-D-erythritol4-phosphate + NADP <=> NADPH + H+ + 1-deoxy-D-xylulose5-phosphate  (cytosol)
   Genes: asr:WL1483_3252